A KEGG organism pathway
Organism: Orcinus orca (killer whale) (Eukaryotes > Animals > Mammals > Artiodactyla)
Genes are placed on KEGG's reference pathway by orthology. The organism may not use every step.

## Reaction sequence 1
1) UDP-N-acetyl-alpha-D-glucosamine => N-Acetyl-D-mannosamine. UDP-N-acetyl-alpha-D-glucosamine + H2O <=> N-Acetyl-D-mannosamine + UDP (R00414, EC 3.2.1.183). Catalysed by bifunctional UDP-N-acetylglucosamine 2-epimerase / N-acetylmannosamine kinase: GNE (101276513).
2) N-Acetyl-D-mannosamine => N-Acetyl-D-mannosamine 6-phosphate. ATP + N-Acetyl-D-mannosamine <=> ADP + N-Acetyl-D-mannosamine 6-phosphate (R02705, EC 2.7.1.60). Catalysed by bifunctional UDP-N-acetylglucosamine 2-epimerase / N-acetylmannosamine kinase: GNE.
3) N-Acetyl-D-mannosamine 6-phosphate => N-Acetylneuraminate 9-phosphate. N-Acetylneuraminate 9-phosphate + Orthophosphate <=> N-Acetyl-D-mannosamine 6-phosphate + Phosphoenolpyruvate + H2O (R04435, EC 2.5.1.56, 2.5.1.57). Catalysed by sialic acid synthase: NANS (101286113).
4) N-Acetylneuraminate 9-phosphate => N-Acetylneuraminate. N-Acetylneuraminate 9-phosphate + H2O <=> N-Acetylneuraminate + Orthophosphate (R01805, EC 3.1.3.29). Catalysed by N-acylneuraminate-9-phosphatase: NANP (101288226).
5) N-Acetylneuraminate <=> CMP-N-acetylneuraminate. CTP + N-Acetylneuraminate <=> Diphosphate + CMP-N-acetylneuraminate (R01117, EC 2.7.7.43). Catalysed by N-acylneuraminate/3-deoxy-D-glycero-D-galacto-nononate cytidylyltransferase: CMAS (101286195).
6) CMP-N-acetylneuraminate <=> CMP-N-glycoloylneuraminate. CMP-N-acetylneuraminate + 2 Ferrocytochrome b5 + Oxygen + 2 H+ <=> CMP-N-glycoloylneuraminate + 2 Ferricytochrome b5 + H2O (R01115, EC 1.14.18.2). Catalysed by CMP-N-acetylneuraminate monooxygenase: 101281745.

## Reaction sequence 2
1) D-Fructose 6-phosphate => D-Glucosamine 6-phosphate. L-Glutamine + D-Fructose 6-phosphate <=> L-Glutamate + D-Glucosamine 6-phosphate (R00768, EC 2.6.1.16). Catalysed by glutamine---fructose-6-phosphate transaminase (isomerizing): GFPT1 (101276031), GFPT2 (101288101).
2) D-Glucosamine 6-phosphate => N-Acetyl-D-glucosamine 6-phosphate. Acetyl-CoA + D-Glucosamine 6-phosphate <=> CoA + N-Acetyl-D-glucosamine 6-phosphate (R02058, EC 2.3.1.4). Catalysed by glucosamine-phosphate N-acetyltransferase: GNPNAT1 (101280778).
3) N-Acetyl-D-glucosamine 6-phosphate <=> N-Acetyl-alpha-D-glucosamine 1-phosphate (R08193, EC 5.4.2.3). Catalysed by phosphoacetylglucosamine mutase: PGM3 (101280062).
4) N-Acetyl-alpha-D-glucosamine 1-phosphate => UDP-N-acetyl-alpha-D-glucosamine. UTP + N-Acetyl-alpha-D-glucosamine 1-phosphate <=> Diphosphate + UDP-N-acetyl-alpha-D-glucosamine (R00416, EC 2.7.7.23). Catalysed by UDP-N-acetylglucosamine/UDP-N-acetylgalactosamine diphosphorylase: UAP1L1 (101275413), UAP1 (125964232).

## Reaction sequence 3
1) alpha-D-Glucose => alpha-D-Glucose 6-phosphate. ATP + alpha-D-Glucose <=> ADP + alpha-D-Glucose 6-phosphate (R01786, EC 2.7.1.1, 2.7.1.2). Catalysed by hexokinase: HK1 (101271458), HKDC1 (101271708), HK2 (101278255), HK3 (101281461); glucokinase: GCK (101286839).
2) alpha-D-Glucose 6-phosphate => D-Glucose 1-phosphate. D-Glucose 1-phosphate <=> alpha-D-Glucose 6-phosphate (R00959, EC 5.4.2.2). Catalysed by phosphoglucomutase: PGM1 (101273982); phosphoglucomutase / phosphopentomutase: PGM2 (101279369).
3) D-Glucose 1-phosphate => UDP-glucose. UTP + D-Glucose 1-phosphate <=> Diphosphate + UDP-glucose (R00289, EC 2.7.7.9). Catalysed by UTP--glucose-1-phosphate uridylyltransferase: UGP2 (101287497).

## Reaction sequence 4
1) D-Mannose => D-Mannose 6-phosphate. ATP + D-Mannose <=> ADP + D-Mannose 6-phosphate (R01326, EC 2.7.1.1). Catalysed by hexokinase: HK1, HKDC1, HK2, HK3.
2) D-Mannose 6-phosphate <=> D-Mannose 1-phosphate (R01818, EC 5.4.2.8). Catalysed by phosphomannomutase: PMM1 (101269651), PMM2 (101272092).
3) D-Mannose 1-phosphate => GDP-mannose. GTP + D-Mannose 1-phosphate <=> Diphosphate + GDP-mannose (R00885, EC 2.7.7.13). Catalysed by mannose-1-phosphate guanylyltransferase: GMPPB (101277237), GMPPA (101281037).

## Reaction sequence 5
1) alpha-D-Galactose => alpha-D-Galactose 1-phosphate. ATP + alpha-D-Galactose <=> ADP + alpha-D-Galactose 1-phosphate (R01092, EC 2.7.1.6). Catalysed by galactokinase: GALK1 (101273785).
2) alpha-D-Galactose 1-phosphate => UDP-alpha-D-galactose. UDP-glucose + alpha-D-Galactose 1-phosphate <=> D-Glucose 1-phosphate + UDP-alpha-D-galactose (R00955, EC 2.7.7.12). Catalysed by UDPglucose--hexose-1-phosphate uridylyltransferase: GALT (101272112).

## Reaction sequence 6
1) GDP-mannose => GDP-4-dehydro-6-deoxy-D-mannose. GDP-mannose <=> GDP-4-dehydro-6-deoxy-D-mannose + H2O (R00888, EC 4.2.1.47). Catalysed by GDPmannose 4,6-dehydratase: GMDS (101269337).
2) GDP-4-dehydro-6-deoxy-D-mannose => GDP-L-fucose. GDP-L-fucose + NADP+ <=> GDP-4-dehydro-6-deoxy-D-mannose + NADPH + H+ (R05692, EC 1.1.1.271). Catalysed by GDP-L-fucose synthase: GFUS (101280120).

## Reaction sequence 7
1) L-Fucose => L-Fucose 1-phosphate. ATP + L-Fucose <=> ADP + L-Fucose 1-phosphate (R03161, EC 2.7.1.52). Catalysed by fucokinase: FCSK (101282658).
2) L-Fucose 1-phosphate => GDP-L-fucose. GTP + L-Fucose 1-phosphate <=> Diphosphate + GDP-L-fucose (R01951, EC 2.7.7.30). Catalysed by fucose-1-phosphate guanylyltransferase: FPGT (105747714).

## Reaction sequence 8 (genes listed for only part of it)
1) UDP-glucose => UDP-glucuronate. UDP-glucose + H2O + 2 NAD+ <=> UDP-glucuronate + 2 NADH + 2 H+ (R00286, EC 1.1.1.22). Catalysed by UDPglucose 6-dehydrogenase: UGDH (101283061).
2) UDP-glucuronate => UDP-D-xylose. UDP-glucuronate <=> UDP-D-xylose + CO2 (R01384, EC 4.1.1.35). Catalysed by UDP-glucuronate decarboxylase: UXS1 (101273967).
3) UDP-D-xylose <=> UDP-L-arabinose. Reaction R01473. No gene is listed for this step.

## Further reactions
- dTDP-glucose => dTDP-4-oxo-6-deoxy-D-glucose. dTDP-glucose <=> dTDP-4-oxo-6-deoxy-D-glucose + H2O (R06513, EC 4.2.1.46). Catalysed by dTDP-glucose 4,6-dehydratase: TGDS (101273021).
- D-Fructose 6-phosphate <=> D-Mannose 6-phosphate. D-Mannose 6-phosphate <=> D-Fructose 6-phosphate (R00772, EC 5.3.1.8). Catalysed by mannose-6-phosphate isomerase: MPI (101288836).
- N-Acetyl-alpha-D-galactosamine 1-phosphate => UDP-N-acetyl-D-galactosamine. UTP + N-Acetyl-alpha-D-galactosamine 1-phosphate <=> Diphosphate + UDP-N-acetyl-D-galactosamine (R10183, EC 2.7.7.83). Catalysed by UDP-N-acetylglucosamine/UDP-N-acetylgalactosamine diphosphorylase: UAP1L1, UAP1.
- D-Mannose 6-phosphate => 3-Deoxy-D-glycero-D-galacto-non-2-ulopyranosonate 9-phosphate. Phosphoenolpyruvate + D-Mannose 6-phosphate + H2O <=> 3-Deoxy-D-glycero-D-galacto-non-2-ulopyranosonate 9-phosphate + Orthophosphate (R11439, EC 2.5.1.132). Catalysed by sialic acid synthase: NANS.
- 3-Deoxy-D-glycero-D-galacto-non-2-ulopyranosonate => CMP-3-deoxy-D-glycero-D-galacto-non-2-ulopyranosonate. CTP + 3-Deoxy-D-glycero-D-galacto-non-2-ulopyranosonate <=> Diphosphate + CMP-3-deoxy-D-glycero-D-galacto-non-2-ulopyranosonate (R11441, EC 2.7.7.92). Catalysed by N-acylneuraminate/3-deoxy-D-glycero-D-galacto-nononate cytidylyltransferase: CMAS.
- myo-Inositol => D-Glucuronate. myo-Inositol + Oxygen <=> D-Glucuronate + H2O (R01184, EC 1.13.99.1). Catalysed by inositol oxygenase: MIOX (101289270).
- N-Acetyl-D-glucosamine => N-Acetyl-D-glucosamine 6-phosphate. ATP + N-Acetyl-D-glucosamine <=> ADP + N-Acetyl-D-glucosamine 6-phosphate (R01201, EC 2.7.1.59). Catalysed by N-acetylglucosamine kinase: NAGK (101282668).
- UDP-glucose <=> UDP-alpha-D-galactose (R00291, EC 5.1.3.2). Catalysed by UDP-glucose 4-epimerase: GALE (101288549).
- alpha-D-Glucose 6-phosphate <=> D-Fructose 6-phosphate (R13199, EC 5.3.1.9). Catalysed by glucose-6-phosphate isomerase: GPI (101275051).
- D-Fructose => D-Fructose 6-phosphate. ATP + D-Fructose <=> ADP + D-Fructose 6-phosphate (R00760, EC 2.7.1.1). Catalysed by hexokinase: HK1, HKDC1, HK2, HK3.
- D-Glucosamine => D-Glucosamine 6-phosphate. ATP + D-Glucosamine <=> ADP + D-Glucosamine 6-phosphate (R01961, EC 2.7.1.1). Catalysed by hexokinase: HK1, HKDC1, HK2, HK3.
- N-Acetyl-D-galactosamine => N-Acetyl-alpha-D-galactosamine 1-phosphate. N-Acetyl-D-galactosamine + ATP <=> N-Acetyl-alpha-D-galactosamine 1-phosphate + ADP (R08967, EC 2.7.1.157). Catalysed by N-acetylgalactosamine kinase: GALK2 (101287500).

The pathway described above: Biosynthesis of nucleotide sugars - Orcinus orca (killer whale)
KEGG pathway oor01250
Class: Pathway map

## Modules complete in this genome
- UDP-Glc biosynthesis, Glc => UDP-Glc (M00549)
- UDP-Gal biosynthesis, Gal => UDP-Gal (M00554)
- UDP-GlcNAc biosynthesis, eukaryotes, Fru-6P => UDP-GlcNAc (M00892)
- CMP-Neu5Ac/Neu5Gc biosynthesis, animals, UDP-GlcNAc => CMP-Neu5Ac => CMP-Neu5Gc (M00955)
- GDP-L-Fuc biosynthesis, GDP-Man => GDP-L-Fuc (M01016)
- UDP-GlcNAc biosynthesis, GlcNAc => UDP-GlcNAc (M01003)
- GDP-Man biosynthesis, Man => GDP-Man (M01015)
- GDP-L-Fuc biosynthesis, L-Fuc => GDP-L-Fuc (M01001)
- GDP-Man biosynthesis, Fru-6P => GDP-Man (M01000)
